Cardiolipin Biosynthesis CL(18:1(9Z)/18:4(6Z,9Z,12Z,15Z)/18:2(9Z,12Z)/16:1(9Z)) (SMP0292458)

Organism: Mus musculus
Category: Metabolite Pathway / Metabolic

Summary:
Cardiolipin (CL) is an important component of the inner mitochondrial membrane where it constitutes about 20% of the total lipid composition. It is essential for the optimal function of numerous enzymes that are involved in mitochondrial energy metabolism (Wikipedia). Cardiolipin biosynthesis occurs mainly in the mitochondria, but there also exists an alternative synthesis route for CDP-diacylglycerol that takes place in the endoplasmic reticulum. This second route may supplement this pathway. All membrane-localized enzymes are coloured dark green in the image. First, dihydroxyacetone phosphate (or glycerone phosphate) from glycolysis is used by the cytosolic enzyme glycerol-3-phosphate dehydrogenase [NAD(+)] to synthesize sn-glycerol 3-phosphate. Second, the mitochondrial outer membrane enzyme glycerol-3-phosphate acyltransferase esterifies an acyl-group to the sn-1 position of sn-glycerol 3-phosphate to form 1-acyl-sn-glycerol 3-phosphate (lysophosphatidic acid or LPA). Third, the enzyme 1-acyl-sn-glycerol-3-phosphate acyltransferase converts LPA into phosphatidic acid (PA or 1,2-diacyl-sn-glycerol 3-phosphate) by esterifying an acyl-group to the sn-2 position of the glycerol backbone. PA is then transferred to the inner mitochondrial membrane to continue cardiolipin synthesis. Fourth, magnesium-dependent phosphatidate cytidylyltransferase catalyzes the conversion of PA into CDP-diacylglycerol. Fifth, CDP-diacylglycerol--glycerol-3-phosphate 3-phosphatidyltransferase synthesizes phosphatidylglycerophosphate (PGP). Sixth, phosphatidylglycerophosphatase and protein-tyrosine phosphatase dephosphorylates PGP to form phosphatidylglycerol (PG). Last, cardiolipin synthase catalyzes the synthesis of cardiolipin by transferring a phosphatidyl group from a second CDP-diacylglycerol to PG. It requires a divalent metal cation cofactor.

References:
PMID 3027100, PMID 3755721, PMID 3015943, PMID 1721057, PMID 16682971, PMID 16141072